# Chloroalkane and chloroalkene degradation - Salmonella enterica subsp. enterica serovar Typhimurium UK-1
KEGG pathway sej00625
Organism: Salmonella enterica subsp. enterica serovar Typhimurium UK-1 (Prokaryotes > Bacteria > Enterobacteria > Salmonella)
Projected from a reference pathway through KEGG orthologs, so not all of it need apply to this organism.
Class: Metabolism > Xenobiotics biodegradation and metabolism

Reactions
- Chloroacetic acid => Glycolate. Chloroacetic acid + H2O <=> Glycolate + Hydrochloric acid (R05287, EC 3.8.1.3). Catalysed by haloacetate dehalogenase: STMUK_0338.
- trans-3-Chloro-2-propene-1-ol => trans-3-Chloroallyl aldehyde. trans-3-Chloro-2-propene-1-ol + NAD+ <=> trans-3-Chloroallyl aldehyde + NADH + H+ (R05233, EC 1.1.1.1). Catalysed by alcohol dehydrogenase: STMUK_4029; S-(hydroxymethyl)glutathione dehydrogenase / alcohol dehydrogenase: STMUK_1596; acetaldehyde dehydrogenase / alcohol dehydrogenase: adhE (STMUK_1722); alcohol dehydrogenase, propanol-preferring: adhA (STMUK_1536).
- cis-3-Chloro-2-propene-1-ol => cis-3-Chloroallyl aldehyde. cis-3-Chloro-2-propene-1-ol + NAD+ <=> cis-3-Chloroallyl aldehyde + NADH + H+ (R05234, EC 1.1.1.1). Catalysed by alcohol dehydrogenase: STMUK_4029; S-(hydroxymethyl)glutathione dehydrogenase / alcohol dehydrogenase: STMUK_1596; acetaldehyde dehydrogenase / alcohol dehydrogenase: adhE; alcohol dehydrogenase, propanol-preferring: adhA.
